SRR9222076.asm1 (Gibbons-Lab/2021_microbiome_course_data): Glycolysis / Gluconeogenesis
Organism: an organism or community that the file does not name
27 reactions and 38 genes.
The model file names no subsystems; reactions are grouped by the subsystem or pathway that their identifiers have in BiGG, VMH, KEGG or MetaCyc, so a group may be only a fragment of its pathway.

1. 6-phospho-beta-glucosidase, EC 3.2.1.86
   H2O + Salicin 6-phosphate ⇌ 2-(Hydroxymethyl)phenol + D-Glucose 6-phosphate  (cytosol)
   Genes: k141_147_49

2. Glucose-6-phosphate phosphatase, EC 3.1.3.58, 3.1.3.9
   D-Glucose 6-phosphate + H2O → D-Glucose + Phosphate  (cytosol)
   Genes: k141_123_20 or k141_183_4 or k141_47_208 or k141_81_80

3. Hexokinase (D-glucose:ATP), EC 2.7.1.1, 2.7.1.2
   ATP + D-Glucose → ADP + D-Glucose 6-phosphate + H+  (cytosol)
   Genes: k141_103_75

4. Glucose-6-phosphate isomerase, EC 5.3.1.9
   D-Glucose 6-phosphate ⇌ D-Fructose 6-phosphate  (cytosol)
   Genes: k141_138_23

5. Glucose 6 phosphate isomerase, EC 5.3.1.9
   Beta D glucose 6 phosphate ⇌ D-Fructose 6-phosphate  (cytosol)
   Genes: k141_138_23

6. Phosphofructokinase, EC 2.7.1.11
   ATP + D-Fructose 6-phosphate → ADP + D-Fructose 1,6-bisphosphate + H+  (cytosol)
   Genes: k141_173_28 or k141_49_66

7. Fructose-bisphosphate aldolase, EC 4.1.2.13
   D-Fructose 1,6-bisphosphate ⇌ Dihydroxyacetone phosphate + Glyceraldehyde 3-phosphate  (cytosol)
   Genes: k141_103_173 or k141_117_80 or k141_132_7 or k141_147_8 or k141_47_136 or k141_47_193

8. Triose-phosphate isomerase, EC 5.3.1.1
   Dihydroxyacetone phosphate ⇌ Glyceraldehyde 3-phosphate  (cytosol)
   Genes: k141_81_202 or k141_81_203

9. Glyceraldehyde-3-phosphate dehydrogenase, EC 1.2.1.12, 1.2.1.59
   Glyceraldehyde 3-phosphate + NAD+ + Phosphate ⇌ 3-Phospho-D-glyceroyl phosphate + H+ + NADH  (cytosol)
   Genes: k141_183_31

10. Glyceraldehyde-3-phosphate dehydrogenase (NAD(P)+) (phosphorylating), EC 1.2.1.13, 1.2.1.59
   3-Phospho-D-glyceroyl phosphate + H+ + NADPH → Glyceraldehyde 3-phosphate + NADP+ + Phosphate  (cytosol)
   Genes: k141_183_31

11. Phosphoglycerate kinase, EC 2.7.2.3
   3-Phospho-D-glycerate + ATP ⇌ 3-Phospho-D-glyceroyl phosphate + ADP  (cytosol)
   Genes: k141_81_203

12. Fructose-bisphosphatase, EC 3.1.3.11
   D-Fructose 1,6-bisphosphate + H2O → D-Fructose 6-phosphate + Phosphate  (cytosol)
   Genes: k141_103_146 or k141_81_80

13. Glucose-6-phosphateisomerase,glycosome
   Alpha-D-glucose 6 phosphate ⇌ D-Fructose 6-phosphate  (cytosol)
   Genes: k141_138_23

14. Enolase, EC 4.2.1.11
   D-Glycerate 2-phosphate ⇌ H2O + Phosphoenolpyruvate  (cytosol)
   Genes: k141_81_200

15. Pyruvate kinase, EC 2.7.1.40
   ADP + H+ + Phosphoenolpyruvate → ATP + Pyruvate  (cytosol)
   Genes: k141_49_65

16. L-lactate dehydrogenase, EC 1.1.1.27
   L-Lactate + NAD+ ⇌ H+ + NADH + Pyruvate  (cytosol)
   Genes: k141_159_98

17. Pyruvate dehydrogenase, EC 1.2.1.51, 1.2.4.1, 1.8.1.4, 2.3.1.12
   CoA + NAD+ + Pyruvate → Acetyl-CoA + CO2 + NADH  (cytosol)
   Genes: k141_106_15 or k141_154_31 or k141_39_51 or k141_81_27 or (k141_154_31 and k141_154_35)

18. Pyruvate-ferredoxin oxidoreductase, EC 1.2.7.1, 1.2.7.11
   CoA + 2 Oxidized ferredoxin + Pyruvate → Acetyl-CoA + CO2 + 2 Reduced ferredoxin + H+  (cytosol)
   Genes: k141_50_28

19. Phosphoenolpyruvate synthase, EC 2.7.9.2
   ATP + H2O + Pyruvate → AMP + 2 H+ + Phosphoenolpyruvate + Phosphate  (cytosol)
   Genes: k141_154_83

20. Glucose-1-phosphatase, EC 3.1.3.10
   D-Glucose 1-phosphate + H2O → D-Glucose + Phosphate  (cytosol)
   Genes: k141_183_4 or k141_81_80

21. Glycine-cleavage complex, EC 1.8.1.4
   Dihydrolipolprotein H2S2X + NAD+ → H+ + Lipoylprotein S2X + NADH  (cytosol)
   Genes: k141_154_31 or k141_60_5 or k141_81_27 or (k141_106_15 and k141_154_31) or (k141_154_33 and k141_154_34 and k141_154_35 and k141_81_27)

22. Glucose-1-phosphate adenylyltransferase, EC 2.7.7.27
   ATP + D-Glucose 1-phosphate + H+ → ADPglucose + Diphosphate  (cytosol)
   Genes: k141_81_205 or k141_81_206

23. Glucokinase/hexokinase (glc-A)
   ATP + Alpha D-glucose → ADP + Alpha-D-glucose 6 phosphate + H+  (cytosol)

24. Phosphoglucomutase, EC 5.4.2.2, 5.4.2.5
   D-Glucose 1-phosphate ⇌ Alpha-D-glucose 6 phosphate  (cytosol)
   Genes: k141_81_232

25. Phosphoglycerate mutase, EC 5.4.2.1, 5.4.2.11, 5.4.2.12
   D-Glycerate 2-phosphate ⇌ 3-Phospho-D-glycerate  (cytosol)
   Genes: k141_73_39

26. 1,4-alpha-glucan branching enzyme (glycogen -> bglycogen), EC 2.4.1.18
   Glycogen C6H10O5 → Branching glycogen  (cytosol)
   Genes: k141_81_220

27. Glycogen debranching enzyme (bglycogen -> glycogen), EC 2.4.1.18
   Branching glycogen → Glycogen C6H10O5  (cytosol)
   Genes: k141_81_218

Genes: k141_147_49, k141_81_200, k141_103_173, k141_117_80, k141_132_7, k141_147_8, k141_47_136, k141_47_193, k141_103_146, k141_81_80, k141_183_4, k141_138_23, k141_123_20, k141_47_208, k141_183_31, k141_154_31, k141_60_5, k141_81_27, k141_106_15, k141_154_33, k141_154_34, k141_154_35, k141_81_220, k141_81_218, k141_81_205, k141_81_206, k141_103_75, k141_159_98, k141_39_51, k141_173_28, k141_49_66, k141_81_232, k141_81_203, k141_73_39, k141_50_28, k141_154_83, k141_49_65, k141_81_202